Pantothenate and CoA biosynthesis in Sodalis praecaptivus
Subsystem of KBase model GCF_000517425.1, a genome-scale metabolic model of Sodalis praecaptivus. It holds 12 reactions and 12 genes.
The model file names no subsystems; reactions are grouped by the subsystem or pathway that their identifiers have in BiGG, VMH, KEGG or MetaCyc, so a group may be only a fragment of its pathway.

reaction | equation | compartment | EC | gene rule | PMID
rxn12510_c0: ATP:pantothenate 4'-phosphotransferase | ATP + PAN ⇌ ADP + H+ + 4-phosphopantothenate | cytosol | 2.7.1.33 | SANT_RS20095 | -
rxn09177_c0: (R)-4'-Phosphopantothenate:L-cysteine ligase | CTP + L-Cysteine + 4-phosphopantothenate → PPi + CMP + 2 H+ + (R)-4'-Phosphopantothenoyl-L-cysteine | cytosol | 6.3.2.5 | SANT_RS20540 | -
rxn02341_c0: N-[(R)-4'-Phosphopantothenoyl]-L-cysteine carboxy-lyase | H+ + (R)-4'-Phosphopantothenoyl-L-cysteine → CO2 + Phosphopantetheine | cytosol | 4.1.1.36 | SANT_RS20540 | -
rxn02175_c0: ATP:pantetheine-4'-phosphate adenylyltransferase | ATP + Phosphopantetheine ⇌ PPi + Dephospho-CoA | cytosol | 2.7.7.3 | SANT_RS20515 | -
rxn00100_c0: ATP:dephospho-CoA 3'-phosphotransferase | ATP + Dephospho-CoA → ADP + CoA + H+ | cytosol | 2.7.1.24 | SANT_RS17055 | -
rxn12512_c0: (R)-4'-Phosphopantothenate:L-cysteine ligase | ATP + L-Cysteine + 4-phosphopantothenate → PPi + AMP + 2 H+ + (R)-4'-Phosphopantothenoyl-L-cysteine | cytosol | 6.3.2.5, 6.3.2.51 | SANT_RS20540 | -
rxn01790_c0: (R)-Pantoate:NADP+ 2-oxidoreductase | NADP + Pantoate ⇌ NADPH + H+ + 2-Dehydropantoate | cytosol | 1.1.1.169 | SANT_RS01430 or (SANT_RS02610 and SANT_RS15375 and SANT_RS11310) | -
rxn00912_c0: 5,10-Methylenetetrahydrofolate:3-methyl-2-oxobutanoate hydroxymethyltransferase | H2O + 3-Methyl-2-oxobutanoate + 5-10-Methylenetetrahydrofolate ⇌ Tetrahydrofolate + 2-Dehydropantoate | cytosol | 2.1.2.11 | SANT_RS16895 | -
rxn02186_c0: 2,3-Dihydroxy-3-methylbutanoate:NADP+ oxidoreductase (isomerizing) | NADPH + H+ + ALCTT ⇌ NADP + 2,3-Dihydroxy-isovalerate | cytosol | 1.1.1.86 | SANT_RS01430 | -
rxn00898_c0: 2,3-Dihydroxy-3-methylbutanoate hydro-lyase | 2,3-Dihydroxy-isovalerate → H2O + 3-Methyl-2-oxobutanoate | cytosol | 4.2.1.9 | SANT_RS01415 | -
rxn06022_c0: [Acyl-carrier-protein] 4'-pantetheine-phosphohydrolase | H2O + ACP → 2 H+ + Phosphopantetheine + apo-ACP | cytosol | 3.1.4.14 | SANT_RS15470 | -
rxn06023_c0: CoA:apo-[acyl-carrier-protein] pantetheinephosphotransferase | CoA + apo-ACP ⇌ Adenosine 3-5-bisphosphate + ACP | cytosol | 2.7.8.-, 2.7.8.7 | SANT_RS05520 | -

Genes: SANT_RS20540, SANT_RS01415, SANT_RS17055, SANT_RS20515, SANT_RS15470, SANT_RS05520, SANT_RS20095, SANT_RS01430, SANT_RS02610, SANT_RS15375, SANT_RS11310, SANT_RS16895